filtered-Reactions.tbl (DriesClose/Validation-PaRMMoSaHN): glucosinolate biosynthesis from homomethionine
Organism: an organism or community that the file does not name
7 reactions and 3 genes.

reaction | equation | compartment | EC | gene rule | PMID
L-Cysteine hydrogen-sulfide-lyase (deaminating; pyruvate-forming) | H2O + L-Cysteine => H+ + Pyruvate + NH3 + H2S | cytosol | 4.4.1.1, 4.2.1.15 | MAHDIM_00730 or MAHDIM_04655 or MAHDIM_11165 | -
L-Cystine L-Cysteine-lyase (deaminating) | H2O + L-Cystine <=> Pyruvate + NH3 + Thiocysteine | cytosol | 4.4.1.1, 4.2.1.15 | MAHDIM_00730 or MAHDIM_04655 or MAHDIM_11165 | -
Cystathionine L-homocysteine-lyase (deaminating) | H2O + Cystathionine => Pyruvate + NH3 + Homocysteine | cytosol | 4.4.1.13, 4.4.1.6, 4.4.1.8 | MAHDIM_00730 or MAHDIM_04655 | -
Selenocystathionine L-homocysteine-lyase (deaminating) | H2O + Selenocystathionine => Pyruvate + NH3 + Selenohomocysteine | cytosol | 4.4.1.13, 4.4.1.6, 4.4.1.8 | MAHDIM_00730 or MAHDIM_04655 | -
S-Alkyl-L-cysteine alkylthiol-lyase (deaminating) | H2O + H+ + S-Alkyl-L-cysteine => Pyruvate + NH3 + Alkyl thiol | cytosol | 4.4.1.13, 4.4.1.6, 4.4.1.8 | MAHDIM_00730 or MAHDIM_04655 | -
RS-CH2-CH(NH3+)COO- thiol-lyase (deaminating) | H2O + H+ + S-Aryl-L-cysteine => Pyruvate + NH3 + RSH | cytosol | 4.4.1.13, 4.4.1.6, 4.4.1.8 | MAHDIM_00730 or MAHDIM_04655 | -
L-cystathionine L-homocysteine-lyase (deaminating; pyruvate-forming) | H2O + (2R)-2-azaniumyl-4-{[(2R)-2-azaniumyl-2-carboxylatoethyl]sulfanyl}butanoate => Pyruvate + NH3 + Homocysteine | cytosol | 4.4.1.13, 4.4.1.6, 4.4.1.8 | MAHDIM_00730 or MAHDIM_04655 | -

Genes: MAHDIM_00730, MAHDIM_04655, MAHDIM_11165